Chlorocyclohexane and chlorobenzene degradation in Glaciecola nitratireducens (strain JCM 12485 / KCTC 12276 / FR1064)
Subsystem of Path2Models BMID000000141730, a genome-scale metabolic model of Glaciecola nitratireducens (strain JCM 12485 / KCTC 12276 / FR1064). It holds 13 reactions and 5 genes.
The model assigns no subsystems; reactions are grouped by the KEGG pathway of their KEGG reaction, so a group may be only a fragment of its pathway. Arrows are two-way because the pipeline did not curate directions.

1. 4-carboxymethylenebut-2-en-4-olide lactonohydrolase, EC 3.1.1.45
   H2O + trans-dienelactone ⇌ H(+) + maleylacetate  (intracellular)
   Genes: GNIT_0076 or MetaCyc_GJU2_76_MONOMER

2. 4-Carboxymethylenebut-2-en-4-olide lactonohydrolase, EC 3.1.1.45
   H2O + 4-carboxylatomethylenebut-2-en-4-olide ⇌ H(+) + maleylacetate  (intracellular)
   Genes: GNIT_0076 or MetaCyc_GJU2_76_MONOMER

3. 4-carboxymethylenebut-2-en-4-olide lactonohydrolase, EC 3.1.1.45
   H2O + 2,5-dichloro-trans-dienelactone ⇌ H(+) + 2,5-dichloro-4-oxohex-2-enedioate(2-)  (intracellular)
   Genes: GNIT_0076

4. beta-hexachlorocyclohexane halidohydrolase, EC 3.8.1.5
   H2O + beta-hexachlorocyclohexane ⇌ H(+) + Cl(-) + beta-2,3,4,5,6-Pentachlorocyclohexanol  (intracellular)
   Genes: GNIT_0188

5. beta-2,3,4,5,6-Pentachlorocyclohexanol halidohydrolase, EC 3.8.1.5
   H2O + beta-2,3,4,5,6-Pentachlorocyclohexanol ⇌ H(+) + Cl(-) + beta-2,3,5,6-Tetrachloro-1,4-cyclohexanediol  (intracellular)
   Genes: GNIT_0188

6. 1,3,4,6-tetrachloro-1,4-cyclohexadiene chlorohydrolase, EC 3.8.1.5
   H2O + (3R,6R)-1,3,4,6-tetrachlorocyclohexa-1,4-diene ⇌ H(+) + 2,4,5-trichlorocyclohexa-2,5-dien-1-ol + Cl(-)  (intracellular)
   Genes: GNIT_0188 or MetaCyc_GJU2_188_MONOMER

7. R05370, EC 3.8.1.5
   H2O + 2,4,5-trichlorocyclohexa-2,5-dien-1-ol ⇌ H(+) + Cl(-) + 2,5-dichloro-2,5-cyclohexadiene-1,4-diol  (intracellular)
   Genes: GNIT_0188 or MetaCyc_GJU2_188_MONOMER

8. R05483
   H(+) + 1,2,4-trichlorobenzene + Cl(-) ⇌ (3R,6R)-1,3,4,6-tetrachlorocyclohexa-1,4-diene  (intracellular)

9. R05484
   2 H(+) + Cl(-) + 2,5-dichlorophenol ⇌ 2,4,5-trichlorocyclohexa-2,5-dien-1-ol  (intracellular)

10. Chloroacetic acid halidohydrolase, EC 3.8.1.10, 3.8.1.2, 3.8.1.3, 3.8.1.9
   H(+) + glycolate + Cl(-) ⇌ chloroacetate + H2O  (intracellular)
   Genes: MetaCyc_GJU2_430_MONOMER

11. R05511, EC 3.1.1.45
   H2O + cis-2-chloro-4-carboxylatomethylenebut-2-en-1,4-olide ⇌ H(+) + 2-chloromaleylacetate  (intracellular)
   Genes: GNIT_0076

12. Protoanemonin lactonohydrolase, EC 3.1.1.45
   H2O + protoanemonin ⇌ H(+) + cis-Acetylacrylate  (intracellular)
   Genes: GNIT_0076

13. 2,3,5-trichlorodienelactone lactonohydrolase, EC 3.1.1.45
   H2O + 2,3,5-Trichlorodienelactone ⇌ H(+) + 2,3,5-trichloromaleylacetic acid  (intracellular)
   Genes: GNIT_0076

Genes: GNIT_0076, MetaCyc_GJU2_76_MONOMER, GNIT_0188, MetaCyc_GJU2_188_MONOMER, MetaCyc_GJU2_430_MONOMER